Microbial metabolism in diverse environments - Cronobacter malonaticus CMCC45402 (part 1 of 2)
KEGG pathway csi01120
Organism: Cronobacter malonaticus CMCC45402 (Prokaryotes > Bacteria > Enterobacteria > Cronobacter)
Derived from the reference map by orthology, which does not show that the pathway is active here.
Class: Pathway map

## Pentose phosphate pathway (Pentose phosphate cycle) (module M00004, complete in this genome)
1) beta-D-Glucose 6-phosphate <=> D-Glucono-1,5-lactone 6-phosphate. beta-D-Glucose 6-phosphate + NADP+ <=> D-Glucono-1,5-lactone 6-phosphate + NADPH + H+ (R02736, EC 1.1.1.363, 1.1.1.49). Catalysed by glucose-6-phosphate 1-dehydrogenase: P262_02321. Alternatively: beta-D-Glucose 6-phosphate + NAD+ <=> D-Glucono-1,5-lactone 6-phosphate + NADH + H+ (R10907, EC 1.1.1.363). Catalysed by glucose-6-phosphate 1-dehydrogenase: P262_02321.
2) D-Glucono-1,5-lactone 6-phosphate <=> 6-Phospho-D-gluconate. D-Glucono-1,5-lactone 6-phosphate + H2O <=> 6-Phospho-D-gluconate (R02035, EC 3.1.1.31). Catalysed by 6-phosphogluconolactonase: P262_03893.
3) 6-Phospho-D-gluconate <=> D-Ribulose 5-phosphate. 6-Phospho-D-gluconate + NADP+ <=> D-Ribulose 5-phosphate + CO2 + NADPH + H+ (R01528, EC 1.1.1.44). Catalysed by 6-phosphogluconate dehydrogenase: P262_02080. Alternatively: 6-Phospho-D-gluconate + NAD+ <=> D-Ribulose 5-phosphate + CO2 + NADH + H+ (R10221, EC 1.1.1.343). Catalysed by 6-phosphogluconate dehydrogenase: P262_02080.
4) D-Ribulose 5-phosphate <=> D-Xylulose 5-phosphate (R01529, EC 5.1.3.1). Catalysed by ribulose-phosphate 3-epimerase: P262_00426.
5) From the product of step 3: D-Ribulose 5-phosphate <=> D-Ribose 5-phosphate. D-Ribose 5-phosphate <=> D-Ribulose 5-phosphate (R01056, EC 5.3.1.6). Catalysed by ribose 5-phosphate isomerase A: P262_01025.
6) D-Ribose 5-phosphate + D-Xylulose 5-phosphate <=> Sedoheptulose 7-phosphate + D-Glyceraldehyde 3-phosphate. Sedoheptulose 7-phosphate + D-Glyceraldehyde 3-phosphate <=> D-Ribose 5-phosphate + D-Xylulose 5-phosphate (R01641, EC 2.2.1.1). Catalysed by transketolase: P262_01013, P262_01530.
7) Sedoheptulose 7-phosphate + D-Glyceraldehyde 3-phosphate <=> D-Erythrose 4-phosphate + D-Fructose 6-phosphate (R08575, EC 2.2.1.2). Catalysed by transaldolase: P262_01531, P262_04890.
8) D-Erythrose 4-phosphate + D-Xylulose 5-phosphate <=> D-Fructose 6-phosphate + D-Glyceraldehyde 3-phosphate. D-Fructose 6-phosphate + D-Glyceraldehyde 3-phosphate <=> D-Erythrose 4-phosphate + D-Xylulose 5-phosphate (R01067, EC 2.2.1.1). Catalysed by transketolase: P262_01013, P262_01530.
9) D-Fructose 6-phosphate <=> alpha-D-Glucose 6-phosphate. alpha-D-Glucose 6-phosphate <=> D-Fructose 6-phosphate (R13199, EC 5.3.1.9). Catalysed by glucose-6-phosphate isomerase: P262_00560.
10) alpha-D-Glucose 6-phosphate <=> beta-D-Glucose 6-phosphate (R02739, EC 5.1.3.15, 5.3.1.9). Catalysed by glucose-6-phosphate 1-epimerase: P262_03355; glucose-6-phosphate isomerase: P262_00560.

## Galacturonate degradation, bacteria, galacturonate => pyruvate + glyceraldehyde-3P (module M00631, complete in this genome)
1) D-Galacturonate <=> D-Tagaturonate (R01983, EC 5.3.1.12). Catalysed by glucuronate isomerase: P262_05183.
2) D-Tagaturonate <=> D-Altronate. D-Altronate + NAD+ <=> D-Tagaturonate + NADH + H+ (R02555, EC 1.1.1.58). Catalysed by tagaturonate reductase: P262_02898.
3) D-Altronate <=> 2-Dehydro-3-deoxy-D-gluconate. D-Altronate <=> 2-Dehydro-3-deoxy-D-gluconate + H2O (R01540, EC 4.2.1.7). Catalysed by altronate hydrolase: P262_05182.
4) 2-Dehydro-3-deoxy-D-gluconate <=> 2-Dehydro-3-deoxy-6-phospho-D-gluconate. ATP + 2-Dehydro-3-deoxy-D-gluconate <=> ADP + 2-Dehydro-3-deoxy-6-phospho-D-gluconate (R01541, EC 2.7.1.45). Catalysed by 2-dehydro-3-deoxygluconokinase: P262_00221, P262_00269.
5) 2-Dehydro-3-deoxy-6-phospho-D-gluconate <=> Pyruvate + D-Glyceraldehyde 3-phosphate. 2-Dehydro-3-deoxy-6-phospho-D-gluconate <=> D-Glyceraldehyde 3-phosphate + Pyruvate (R05605, EC 4.1.2.14). Catalysed by 2-dehydro-3-deoxyphosphogluconate aldolase / (4S)-4-hydroxy-2-oxoglutarate aldolase: P262_02325.

## Assimilatory sulfate reduction, sulfate => H2S (module M00176, complete in this genome)
1) Sulfate <=> Adenylyl sulfate. ATP + Sulfate <=> Diphosphate + Adenylyl sulfate (R00529, EC 2.7.7.4). Catalysed by sulfate adenylyltransferase subunit 1: P262_01183; sulfate adenylyltransferase subunit 2: P262_01181.
2) Adenylyl sulfate <=> 3'-Phosphoadenylyl sulfate. ATP + Adenylyl sulfate <=> ADP + 3'-Phosphoadenylyl sulfate (R00509, EC 2.7.1.25). Catalysed by adenylylsulfate kinase: P262_01184.
3) 3'-Phosphoadenylyl sulfate <=> Sulfite. Thioredoxin + 3'-Phosphoadenylyl sulfate <=> Thioredoxin disulfide + Sulfite + Adenosine 3',5'-bisphosphate (R02021, EC 1.8.4.8). Catalysed by phosphoadenosine phosphosulfate reductase: P262_01175.
4) Sulfite <=> Hydrogen sulfide. Hydrogen sulfide + 3 NADP+ + 3 H2O <=> Sulfite + 3 NADPH + 3 H+ (R00858, EC 1.8.1.2). Catalysed by sulfite reductase (NADPH) flavoprotein alpha-component: P262_01173; sulfite reductase (NADPH) hemoprotein beta-component: P262_01174.

## Assimilatory nitrate reduction, nitrate => ammonia (module M00531, complete in this genome)
1) Nitrate <=> Nitrite. Nitrite + Acceptor + H2O <=> Nitrate + Reduced acceptor (R00798, EC 1.7.99.-). Catalysed by nitrate reductase / nitrite oxidoreductase, alpha subunit: P262_02507; nitrate reductase / nitrite oxidoreductase, beta subunit: P262_02509; assimilatory nitrate reductase catalytic subunit: P262_02496; nitrate reductase gamma subunit: P262_02512.
2) Nitrite <=> Ammonia. Ammonia + 3 NAD+ + 2 H2O <=> Nitrite + 3 NADH + 3 H+ (R00787, EC 1.7.1.15, 1.7.1.4). Catalysed by nitrite reductase [NAD(P)H]: P262_02494; nitrite reductase (NADH) large subunit: P262_00440; nitrite reductase (NADH) small subunit: P262_00439. Alternatively: Ammonia + 3 NADP+ + 2 H2O <=> Nitrite + 3 NADPH + 3 H+ (R00789, EC 1.7.1.4). Catalysed by nitrite reductase [NAD(P)H]: P262_02494.

## Phosphate acetyltransferase-acetate kinase pathway, acetyl-CoA => acetate (module M00579, complete in this genome)
1) Acetyl-CoA <=> Acetyl phosphate. Acetyl-CoA + Orthophosphate <=> CoA + Acetyl phosphate (R00230, EC 2.3.1.8). Catalysed by phosphate acetyltransferase: P262_01806.
2) Acetyl phosphate <=> Acetate. ATP + Acetate <=> ADP + Acetyl phosphate (R00315, EC 2.7.2.1). Catalysed by acetate kinase: P262_01809.

## CAM (Crassulacean acid metabolism), dark (module M00168, complete in this genome)
1) Phosphoenolpyruvate + CO2 <=> Oxaloacetate. Orthophosphate + Oxaloacetate <=> H2O + Phosphoenolpyruvate + CO2 (R00345, EC 4.1.1.31). Catalysed by phosphoenolpyruvate carboxylase: P262_05546.
2) Oxaloacetate <=> (S)-Malate. (S)-Malate + NAD+ <=> Oxaloacetate + NADH + H+ (R00342, EC 1.1.1.37). Catalysed by malate dehydrogenase: P262_05318.

## Reductive citrate cycle (Arnon-Buchanan cycle) (module M00173, partly present)
1) Acetyl-CoA <=> Pyruvate. 2 Reduced ferredoxin + Acetyl-CoA + CO2 + 2 H+ <=> 2 Oxidized ferredoxin + Pyruvate + CoA (R01196, EC 1.2.7.1). Catalysed by pyruvate-ferredoxin/flavodoxin oxidoreductase: P262_02674. Alternatively: Pyruvate + CoA + Oxidized flavodoxin <=> Acetyl-CoA + CO2 + Reduced flavodoxin (R10866, EC 1.2.8.1). Catalysed by pyruvate-ferredoxin/flavodoxin oxidoreductase: P262_02674.
2) Pyruvate <=> Phosphoenolpyruvate. ATP + Pyruvate + H2O <=> AMP + Phosphoenolpyruvate + Orthophosphate (R00199, EC 2.7.9.2). Catalysed by pyruvate, water dikinase: P262_03265.
3) Phosphoenolpyruvate <=> Oxaloacetate. Reaction R00345 (P262_05546), as in step 1 of module M00168.
4) Oxaloacetate <=> (S)-Malate. Reaction R00342 (P262_05318), as in step 2 of module M00168.
5) (S)-Malate <=> Fumarate. (S)-Malate <=> Fumarate + H2O (R01082, EC 4.2.1.2). Catalysed by fumarate hydratase, class I: P262_03096; fumarate hydratase, class II: P262_03093.
6) Fumarate <=> Succinate. Quinone + Succinate <=> Hydroquinone + Fumarate (R02164, EC 1.3.5.1). Catalysed by succinate dehydrogenase flavoprotein subunit: P262_03943; succinate dehydrogenase iron-sulfur subunit: P262_03942; succinate dehydrogenase cytochrome b subunit: P262_03946; succinate dehydrogenase membrane anchor subunit: P262_03945; succinate dehydrogenase flavoprotein subunit: P262_00681; succinate dehydrogenase iron-sulfur subunit: P262_00680; succinate dehydrogenase subunit C: P262_00679; succinate dehydrogenase subunit D: P262_00678.
7) Succinate <=> Succinyl-CoA. ATP + Succinate + CoA <=> ADP + Orthophosphate + Succinyl-CoA (R00405, EC 6.2.1.5). Catalysed by succinyl-CoA synthetase alpha subunit: P262_03936; succinyl-CoA synthetase beta subunit: P262_03938.
8) Succinyl-CoA <=> 2-Oxoglutarate. Reaction R01197. No gene is listed for this step.
9) 2-Oxoglutarate <=> Isocitrate. Isocitrate + NADP+ <=> 2-Oxoglutarate + CO2 + NADPH + H+ (R00267, EC 1.1.1.42). Catalysed by isocitrate dehydrogenase: P262_03406.
10) Isocitrate <=> cis-Aconitate. Isocitrate <=> cis-Aconitate + H2O (R01900, EC 4.2.1.3). Catalysed by aconitate hydratase: P262_02577; aconitate hydratase 2 / 2-methylisocitrate dehydratase: P262_04737.
11) cis-Aconitate <=> Citrate. Citrate <=> cis-Aconitate + H2O (R01325, EC 4.2.1.3). Catalysed by aconitate hydratase: P262_02577; aconitate hydratase 2 / 2-methylisocitrate dehydratase: P262_04737.
12) Citrate <=> (3S)-Citryl-CoA. Reaction R01322. No gene is listed for this step.
13) (3S)-Citryl-CoA <=> Oxaloacetate + Acetyl-CoA. Reaction R00354. No gene is listed for this step.

## Reductive pentose phosphate cycle (Calvin cycle) (module M00165, partly present)
1) CO2 + D-Ribulose 1,5-bisphosphate <=> 3-Phospho-D-glycerate. Reaction R00024. No gene is listed for this step.
2) 3-Phospho-D-glycerate <=> 3-Phospho-D-glyceroyl phosphate. ATP + 3-Phospho-D-glycerate <=> ADP + 3-Phospho-D-glyceroyl phosphate (R01512, EC 2.7.2.3). Catalysed by phosphoglycerate kinase: P262_01018.
3) 3-Phospho-D-glyceroyl phosphate <=> D-Glyceraldehyde 3-phosphate. D-Glyceraldehyde 3-phosphate + Orthophosphate + NAD+ <=> 3-Phospho-D-glyceroyl phosphate + NADH + H+ (R01061, EC 1.2.1.12). Catalysed by glyceraldehyde 3-phosphate dehydrogenase (phosphorylating): P262_03354, P262_04432.
4) D-Glyceraldehyde 3-phosphate <=> Glycerone phosphate (R01015, EC 5.3.1.1). Catalysed by triosephosphate isomerase (TIM): P262_00128.
5) D-Glyceraldehyde 3-phosphate + Glycerone phosphate <=> D-Fructose 1,6-bisphosphate. D-Fructose 1,6-bisphosphate <=> Glycerone phosphate + D-Glyceraldehyde 3-phosphate (R01068, EC 4.1.2.13). Catalysed by fructose-bisphosphate aldolase, class II: P262_01019; fructose-bisphosphate aldolase, class I: P262_02010.
6) D-Fructose 1,6-bisphosphate <=> D-Fructose 6-phosphate. D-Fructose 1,6-bisphosphate + H2O <=> D-Fructose 6-phosphate + Orthophosphate (R00762, EC 3.1.3.11). Catalysed by fructose-1,6-bisphosphatase II: P262_00132; fructose-1,6-bisphosphatase I: P262_00791.
7) D-Fructose 6-phosphate + D-Glyceraldehyde 3-phosphate <=> D-Erythrose 4-phosphate + D-Xylulose 5-phosphate. Reaction R01067 (P262_01013, P262_01530), as in step 8 of module M00004.
8) D-Erythrose 4-phosphate + Glycerone phosphate <=> Sedoheptulose 1,7-bisphosphate. Sedoheptulose 1,7-bisphosphate <=> Glycerone phosphate + D-Erythrose 4-phosphate (R01829, EC 4.1.2.13). Catalysed by fructose-bisphosphate aldolase, class II: P262_01019; fructose-bisphosphate aldolase, class I: P262_02010.
9) From the product of step 7: D-Erythrose 4-phosphate + D-Fructose 6-phosphate <=> Sedoheptulose 7-phosphate + D-Glyceraldehyde 3-phosphate. Reaction R08575 (P262_01531, P262_04890), as in step 7 of module M00004.
10) From the product of step 8: Sedoheptulose 1,7-bisphosphate <=> Sedoheptulose 7-phosphate. Reaction R01845. No gene is listed for this step.
11) Sedoheptulose 7-phosphate + D-Glyceraldehyde 3-phosphate <=> D-Ribose 5-phosphate + D-Xylulose 5-phosphate. Reaction R01641 (P262_01013, P262_01530), as in step 6 of module M00004.
12) D-Ribose 5-phosphate <=> D-Ribulose 5-phosphate. Reaction R01056 (P262_01025), as in step 5 of module M00004.
13) From the product of step 11: D-Xylulose 5-phosphate <=> D-Ribulose 5-phosphate. Reaction R01529 (P262_00426), as in step 4 of module M00004.
14) D-Ribulose 5-phosphate <=> D-Ribulose 1,5-bisphosphate. Reaction R01523. No gene is listed for this step.

## Lysine degradation, bacteria, L-lysine => succinate (module M00956, partly present)
1) L-Lysine <=> Cadaverine. L-Lysine <=> Cadaverine + CO2 (R00462, EC 4.1.1.18). Catalysed by lysine decarboxylase: P262_04644.
2) Cadaverine <=> 5-Aminopentanal. Cadaverine + 2-Oxoglutarate <=> 5-Aminopentanal + L-Glutamate (R12214, EC 2.6.1.82). Catalysed by putrescine aminotransferase: P262_05168.
3) 5-Aminopentanal <=> 5-Aminopentanoate. 5-Aminopentanal + NAD+ + H2O <=> 5-Aminopentanoate + NADH + H+ (R12215, EC 1.2.1.19). Catalysed by aminobutyraldehyde dehydrogenase: P262_03040.
4) 5-Aminopentanoate <=> 5-Oxopentanoate. 5-Aminopentanoate + 2-Oxoglutarate <=> 5-Oxopentanoate + L-Glutamate (R02274, EC 2.6.1.48). Catalysed by 4-aminobutyrate aminotransferase / (S)-3-amino-2-methylpropionate transaminase / 5-aminovalerate transaminase: P262_02097.
5) 5-Oxopentanoate <=> Glutarate. 5-Oxopentanoate + NAD+ + H2O <=> Glutarate + NADH + H+ (R02401, EC 1.2.1.20). Catalysed by succinate-semialdehyde dehydrogenase / glutarate-semialdehyde dehydrogenase: P262_05324.
6) Glutarate + 2-Oxoglutarate <=> (S)-2-Hydroxyglutarate + Succinate. Reaction R12216. No gene is listed for this step.
7) (S)-2-Hydroxyglutarate <=> 2-Oxoglutarate. Reaction R12217. No gene is listed for this step.

## Methylcitrate cycle (module M00982, partly present)
1) Oxaloacetate + Propanoyl-CoA <=> 2-Methylcitrate. Reaction R00931. No gene is listed for this step.
2) 2-Methylcitrate <=> 2-Methyl-trans-aconitate. Reaction R11263. No gene is listed for this step.
3) 2-Methyl-trans-aconitate <=> (Z)-But-2-ene-1,2,3-tricarboxylate. Reaction R11264. No gene is listed for this step.
4) (Z)-But-2-ene-1,2,3-tricarboxylate <=> (2S,3R)-3-Hydroxybutane-1,2,3-tricarboxylate. (2S,3R)-3-Hydroxybutane-1,2,3-tricarboxylate <=> (Z)-But-2-ene-1,2,3-tricarboxylate + H2O (R04425, EC 4.2.1.99). Catalysed by aconitate hydratase 2 / 2-methylisocitrate dehydratase: P262_04737; aconitate hydratase A / 2-methylisocitrate dehydratase: P262_02577.
5) (2S,3R)-3-Hydroxybutane-1,2,3-tricarboxylate <=> Succinate. (2S,3R)-3-Hydroxybutane-1,2,3-tricarboxylate <=> Pyruvate + Succinate (R00409, EC 4.1.3.30). Catalysed by isocitrate/methylisocitrate lyase: P262_00536.
6) Succinate <=> Fumarate. Reaction R02164 (P262_03943, P262_03942, P262_03946, P262_03945, P262_00681, P262_00680, P262_00679, P262_00678), as in step 6 of module M00173.
7) Fumarate <=> (S)-Malate. Reaction R01082 (P262_03096, P262_03093), as in step 5 of module M00173.
8) (S)-Malate <=> Oxaloacetate. Reaction R00342 (P262_05318), as in step 2 of module M00168. Alternatively: (S)-Malate + Quinone <=> Oxaloacetate + Hydroquinone (R00361, EC 1.1.5.4). Catalysed by malate dehydrogenase (quinone): P262_00217.

## Further reactions
* Acetyl-CoA <=> Malonyl-CoA. ATP + Acetyl-CoA + HCO3- <=> ADP + Orthophosphate + Malonyl-CoA (R00742, EC 6.4.1.2). Catalysed by acetyl-CoA carboxylase, biotin carboxylase subunit: P262_05348; acetyl-CoA carboxylase carboxyl transferase subunit alpha: P262_04646; acetyl-CoA carboxylase carboxyl transferase subunit beta: P262_01774; acetyl-CoA carboxylase biotin carboxyl carrier protein: P262_05347.
* 3-Hydroxypropionyl-CoA <=> Propenoyl-CoA. 3-Hydroxypropionyl-CoA <=> Propenoyl-CoA + H2O (R03045, EC 4.2.1.17). Catalysed by 3-hydroxyacyl-CoA dehydrogenase / enoyl-CoA hydratase / 3-hydroxybutyryl-CoA epimerase: P262_01738; 3-hydroxyacyl-CoA dehydrogenase / enoyl-CoA hydratase / 3-hydroxybutyryl-CoA epimerase / enoyl-CoA isomerase: P262_05426.
* Propenoyl-CoA <=> Propanoyl-CoA. Propanoyl-CoA + NADP+ <=> Propenoyl-CoA + NADPH + H+ (R00919, EC 1.3.1.-). Catalysed by acrylyl-CoA reductase (NADPH): P262_05342.
* Crotonoyl-CoA <=> (S)-3-Hydroxybutanoyl-CoA. (S)-3-Hydroxybutanoyl-CoA <=> Crotonoyl-CoA + H2O (R03026, EC 4.2.1.17). Catalysed by 3-hydroxyacyl-CoA dehydrogenase / enoyl-CoA hydratase / 3-hydroxybutyryl-CoA epimerase: P262_01738; 3-hydroxyacyl-CoA dehydrogenase / enoyl-CoA hydratase / 3-hydroxybutyryl-CoA epimerase / enoyl-CoA isomerase: P262_05426.
* (S)-3-Hydroxybutanoyl-CoA <=> Acetoacetyl-CoA. (S)-3-Hydroxybutanoyl-CoA + NAD+ <=> Acetoacetyl-CoA + NADH + H+ (R01975, EC 1.1.1.35). Catalysed by 3-hydroxyacyl-CoA dehydrogenase / enoyl-CoA hydratase / 3-hydroxybutyryl-CoA epimerase: P262_01738; 3-hydroxyacyl-CoA dehydrogenase / enoyl-CoA hydratase / 3-hydroxybutyryl-CoA epimerase / enoyl-CoA isomerase: P262_05426.
* Acetoacetyl-CoA <=> Acetyl-CoA. 2 Acetyl-CoA <=> CoA + Acetoacetyl-CoA (R00238, EC 2.3.1.16, 2.3.1.9). Catalysed by acetyl-CoA C-acetyltransferase: P262_01067; acetyl-CoA acyltransferase: P262_01735, P262_05428.
* 2-Hydroxymuconate <=> gamma-Oxalocrotonate (R03966, EC 5.3.2.6). Catalysed by 4-oxalocrotonate tautomerase: P262_02966.
* Acetaldehyde <=> Acetyl-CoA. Acetaldehyde + CoA + NAD+ <=> Acetyl-CoA + NADH + H+ (R00228, EC 1.2.1.10). Catalysed by acetaldehyde dehydrogenase / alcohol dehydrogenase: P262_02527.
* 2-Hydroxy-5-methyl-cis,cis-muconate <=> 2-Oxo-5-methyl-cis-muconate (R05389, EC 5.3.2.6). Catalysed by 4-oxalocrotonate tautomerase: P262_02966.
* Oxaloacetate + Acetyl-CoA <=> Citrate. Citrate + CoA <=> Acetyl-CoA + H2O + Oxaloacetate (R00351, EC 2.3.3.1). Catalysed by citrate synthase: P262_03947.
* Isocitrate <=> Oxalosuccinate. Isocitrate + NADP+ <=> Oxalosuccinate + NADPH + H+ (R01899, EC 1.1.1.42). Catalysed by isocitrate dehydrogenase: P262_03406.
* Oxalosuccinate <=> 2-Oxoglutarate. Oxalosuccinate <=> 2-Oxoglutarate + CO2 (R00268, EC 1.1.1.42). Catalysed by isocitrate dehydrogenase: P262_03406.
* 2-Oxoglutarate <=> L-Glutamate. L-Glutamate + NADP+ + H2O <=> 2-Oxoglutarate + Ammonia + NADPH + H+ (R00248, EC 1.4.1.13). Catalysed by glutamate synthase (NADPH) large chain: P262_05302; glutamate synthase (NADPH) small chain: P262_05303.
* L-Lysine <=> D-Lysine (R00460, EC 5.1.1.10). Catalysed by amino-acid racemase: P262_01082.
* 2-Oxoadipate <=> (R)-2-Hydroxyglutarate. 2-Oxoadipate + Oxygen <=> (R)-2-Hydroxyglutarate + CO2 (R13011, EC 1.13.11.93). Catalysed by 2-oxoadipate dioxygenase/decarboxylase: P262_02720.
* (R)-2-Hydroxyglutarate <=> 2-Oxoglutarate (R13036, EC 1.1.-.-). Catalysed by (R)-2-hydroxyglutarate dehydrogenase: P262_03259.
* Glycine <=> L-Serine. 5,10-Methylenetetrahydrofolate + Glycine + H2O <=> Tetrahydrofolate + L-Serine (R00945, EC 2.1.2.1). Catalysed by glycine hydroxymethyltransferase: P262_01434.
* Hydroxypyruvate <=> D-Glycerate. D-Glycerate + NAD+ <=> Hydroxypyruvate + NADH + H+ (R01388, EC 1.1.1.81). Catalysed by glyoxylate/hydroxypyruvate/2-ketogluconate reductase: P262_00219; glyoxylate/hydroxypyruvate reductase: P262_03566.
* D-Glycerate <=> 2-Phospho-D-glycerate. D-Glycerate + ATP <=> 2-Phospho-D-glycerate + ADP (R08572, EC 2.7.1.165). Catalysed by glycerate 2-kinase: P262_04159.
* 2-Phospho-D-glycerate <=> Phosphoenolpyruvate. 2-Phospho-D-glycerate <=> Phosphoenolpyruvate + H2O (R00658, EC 4.2.1.11). Catalysed by enolase 1/2/3: P262_01162.
* 5-Carboxy-2-pentenoyl-CoA <=> (3S)-3-Hydroxyadipyl-CoA. 5-Carboxy-2-pentenoyl-CoA + H2O <=> (3S)-3-Hydroxyadipyl-CoA (R06942, EC 4.2.1.17). Catalysed by 3-hydroxyacyl-CoA dehydrogenase / enoyl-CoA hydratase / 3-hydroxybutyryl-CoA epimerase: P262_01738; 3-hydroxyacyl-CoA dehydrogenase / enoyl-CoA hydratase / 3-hydroxybutyryl-CoA epimerase / enoyl-CoA isomerase: P262_05426.
* (3S)-3-Hydroxyadipyl-CoA <=> 3-Oxoadipyl-CoA. (3S)-3-Hydroxyadipyl-CoA + NAD+ <=> 3-Oxoadipyl-CoA + NADH + H+ (R06941, EC 1.1.1.35). Catalysed by 3-hydroxyacyl-CoA dehydrogenase / enoyl-CoA hydratase / 3-hydroxybutyryl-CoA epimerase: P262_01738; 3-hydroxyacyl-CoA dehydrogenase / enoyl-CoA hydratase / 3-hydroxybutyryl-CoA epimerase / enoyl-CoA isomerase: P262_05426.
* 3-Oxoadipyl-CoA <=> Succinyl-CoA. Succinyl-CoA + Acetyl-CoA <=> CoA + 3-Oxoadipyl-CoA (R00829, EC 2.3.1.16). Catalysed by acetyl-CoA acyltransferase: P262_01735, P262_05428.
* Acetate <=> Acetyl-CoA. ATP + Acetate + CoA <=> AMP + Diphosphate + Acetyl-CoA (R00235, EC 6.2.1.1). Catalysed by acetyl-CoA synthetase: P262_00634.
* CO2 <=> Formate. CO2 + Hydrogen <=> Formate (R12754, EC 1.17.98.5). Catalysed by formate dehydrogenase (hydrogenase) / hydrogen-dependent carbon dioxide reductase: P262_03197, P262_03198, P262_03204.
* 10-Formyltetrahydrofolate <=> 5,10-Methenyltetrahydrofolate. 5,10-Methenyltetrahydrofolate + H2O <=> 10-Formyltetrahydrofolate + H+ (R01655, EC 3.5.4.9). Catalysed by methylenetetrahydrofolate dehydrogenase (NADP+) / methenyltetrahydrofolate cyclohydrolase: P262_04112.
* 5,10-Methenyltetrahydrofolate <=> 5,10-Methylenetetrahydrofolate. 5,10-Methylenetetrahydrofolate + NADP+ <=> 5,10-Methenyltetrahydrofolate + NADPH (R01220, EC 1.5.1.5). Catalysed by methylenetetrahydrofolate dehydrogenase (NADP+) / methenyltetrahydrofolate cyclohydrolase: P262_04112.
* 5,10-Methylenetetrahydrofolate <=> 5-Methyltetrahydrofolate. 5-Methyltetrahydrofolate + NAD+ <=> 5,10-Methylenetetrahydrofolate + NADH + H+ (R07168, EC 1.5.1.54). Catalysed by methylenetetrahydrofolate reductase (NADH): P262_00211.
* (2R)-3-Sulfolactate <=> 3-Sulfopyruvate. (2R)-3-Sulfolactate + NAD+ <=> 3-Sulfopyruvate + NADH + H+ (R07136, EC 1.1.1.37). Catalysed by malate dehydrogenase: P262_05318.
* D-Galactonate <=> 2-Dehydro-3-deoxy-D-galactonate. D-Galactonate <=> 2-Dehydro-3-deoxy-D-galactonate + H2O (R03033, EC 4.2.1.6). Catalysed by galactonate dehydratase: P262_00016.
* L-Aspartate <=> 4-Phospho-L-aspartate. ATP + L-Aspartate <=> ADP + 4-Phospho-L-aspartate (R00480, EC 2.7.2.4). Catalysed by aspartate kinase: P262_00558; bifunctional aspartokinase / homoserine dehydrogenase 1: P262_04899; bifunctional aspartokinase / homoserine dehydrogenase 2: P262_00209.
* 4-Phospho-L-aspartate <=> L-Aspartate 4-semialdehyde. L-Aspartate 4-semialdehyde + Orthophosphate + NADP+ <=> 4-Phospho-L-aspartate + NADPH + H+ (R02291, EC 1.2.1.11). Catalysed by aspartate-semialdehyde dehydrogenase: P262_00362.
* L-Ribulose 5-phosphate <=> D-Xylulose 5-phosphate (R05850, EC 5.1.3.4). Catalysed by L-ribulose-5-phosphate 4-epimerase: P262_04830.
* Glycerone <=> Glycerone phosphate. ATP + Glycerone <=> ADP + Glycerone phosphate (R01011, EC 2.7.1.29). Catalysed by triose/dihydroxyacetone kinase / FAD-AMP lyase (cyclizing): P262_05069.
* D-Fructose 6-phosphate <=> D-Fructose 1,6-bisphosphate. ATP + D-Fructose 6-phosphate <=> ADP + D-Fructose 1,6-bisphosphate (R00756, EC 2.7.1.11). Catalysed by 6-phosphofructokinase 1: P262_05623; 6-phosphofructokinase 2: P262_03309.
* 6-Phospho-D-gluconate <=> 2-Dehydro-3-deoxy-6-phospho-D-gluconate. 6-Phospho-D-gluconate <=> 2-Dehydro-3-deoxy-6-phospho-D-gluconate + H2O (R02036, EC 4.2.1.12). Catalysed by phosphogluconate dehydratase: P262_02324.
* Oxaloacetate <=> Phosphoenolpyruvate. ATP + Oxaloacetate <=> ADP + Phosphoenolpyruvate + CO2 (R00341, EC 4.1.1.49). Catalysed by phosphoenolpyruvate carboxykinase (ATP): P262_00402.
* (S)-Malate <=> Pyruvate + CO2. (S)-Malate + NADP+ <=> Pyruvate + CO2 + NADPH + H+ (R00216, EC 1.1.1.40). Catalysed by malate dehydrogenase (oxaloacetate-decarboxylating)(NADP+): P262_01533.
* Nitrate <=> Nitrite. Nitrate + Hydroquinone <=> Nitrite + Quinone + H2O (R09497, EC 1.7.5.1). Catalysed by nitrate reductase / nitrite oxidoreductase, alpha subunit: P262_02507; nitrate reductase / nitrite oxidoreductase, beta subunit: P262_02509; nitrate reductase gamma subunit: P262_02512.
* Acetaldehyde <=> Acetate. Acetaldehyde + NADP+ + H2O <=> Acetate + NADPH + H+ (R00711, EC 1.2.1.-). Catalysed by aldehyde dehydrogenase: P262_02667.
* Glycolaldehyde <=> Glycolate. Glycolaldehyde + NAD+ + H2O <=> Glycolate + NADH + H+ (R01333, EC 1.2.1.21). Catalysed by lactaldehyde dehydrogenase / glycolaldehyde dehydrogenase: P262_02704.
* Glycolate <=> Glyoxylate. Glycolate + NADP+ <=> Glyoxylate + NADPH + H+ (R00465, EC 1.1.1.79). Catalysed by glyoxylate/hydroxypyruvate/2-ketogluconate reductase: P262_00219; glyoxylate/hydroxypyruvate reductase: P262_03566.
* (S)-Malate <=> Glyoxylate. (S)-Malate + CoA <=> Acetyl-CoA + H2O + Glyoxylate (R00472, EC 2.3.3.9). Catalysed by malate synthase: P262_00535.
* Pyruvate <=> Phosphoenolpyruvate. ATP + Pyruvate <=> ADP + Phosphoenolpyruvate (R00200, EC 2.7.1.40). Catalysed by pyruvate kinase: P262_02319, P262_03242.
* Pyruvate <=> Acetyl-CoA. Pyruvate + CoA + NAD+ <=> Acetyl-CoA + CO2 + NADH + H+ (R00209, EC 1.2.1.104). Catalysed by pyruvate dehydrogenase E1 component: P262_04750; dihydrolipoyl dehydrogenase: P262_04744; pyruvate dehydrogenase E2 component (dihydrolipoyllysine-residue acetyltransferase): P262_04747.
* Pyruvate <=> Acetyl-CoA. Acetyl-CoA + Formate <=> CoA + Pyruvate (R00212, EC 2.3.1.54). Catalysed by formate C-acetyltransferase: P262_03695.
* Succinate semialdehyde <=> Succinate. Succinate semialdehyde + NAD+ + H2O <=> Succinate + NADH + H+ (R00713, EC 1.2.1.16, 1.2.1.24). Catalysed by succinate-semialdehyde dehydrogenase / glutarate-semialdehyde dehydrogenase: P262_05324; succinate-semialdehyde dehydrogenase: P262_02887.
* Succinate semialdehyde <=> Succinate. Succinate semialdehyde + NADP+ + H2O <=> Succinate + NADPH + H+ (R00714, EC 1.2.1.16, 1.2.1.79). Catalysed by succinate-semialdehyde dehydrogenase / glutarate-semialdehyde dehydrogenase: P262_05324; succinate-semialdehyde dehydrogenase: P262_02887.
* L-Glutamate <=> L-Glutamine. 2 L-Glutamate + NADP+ <=> L-Glutamine + 2-Oxoglutarate + NADPH + H+ (R00114, EC 1.4.1.13). Catalysed by glutamate synthase (NADPH) large chain: P262_05302; glutamate synthase (NADPH) small chain: P262_05303.
* 2-Oxoglutarate <=> Succinyl-CoA. 2-Oxoglutarate + CoA + NAD+ <=> Succinyl-CoA + CO2 + NADH + H+ (R08549, EC 1.2.1.105). Catalysed by 2-oxoglutarate dehydrogenase E1 component: P262_03941; dihydrolipoyl dehydrogenase: P262_04744; 2-oxoglutarate dehydrogenase E2 component (dihydrolipoamide succinyltransferase): P262_03939.
* 4-Aminobutanoate <=> Succinate semialdehyde. 4-Aminobutanoate + 2-Oxoglutarate <=> Succinate semialdehyde + L-Glutamate (R01648, EC 2.6.1.19). Catalysed by 4-aminobutyrate aminotransferase: P262_00326; 4-aminobutyrate aminotransferase / (S)-3-amino-2-methylpropionate transaminase / 5-aminovalerate transaminase: P262_02097.
* L-Glutamate <=> L-Glutamyl-tRNA(Glu). tRNA(Glu) + L-Glutamate + ATP <=> L-Glutamyl-tRNA(Glu) + Diphosphate + AMP (R05578, EC 6.1.1.17). Catalysed by glutamyl-tRNA synthetase: P262_01602.
* L-Glutamyl-tRNA(Glu) <=> (S)-4-Amino-5-oxopentanoate. L-Glutamyl-tRNA(Glu) + NADPH + H+ <=> (S)-4-Amino-5-oxopentanoate + tRNA(Glu) + NADP+ (R04109, EC 1.2.1.70). Catalysed by glutamyl-tRNA reductase: P262_02464.
* (S)-4-Amino-5-oxopentanoate <=> 5-Aminolevulinate. 5-Aminolevulinate <=> (S)-4-Amino-5-oxopentanoate (R02272, EC 5.4.3.8). Catalysed by glutamate-1-semialdehyde 2,1-aminomutase: P262_04696.
* 5-Aminolevulinate <=> Porphobilinogen. 2 5-Aminolevulinate <=> Porphobilinogen + 2 H2O (R00036, EC 4.2.1.24). Catalysed by porphobilinogen synthase: P262_04354.
* Porphobilinogen <=> Hydroxymethylbilane. 4 Porphobilinogen + H2O <=> Hydroxymethylbilane + 4 Ammonia (R00084, EC 2.5.1.61). Catalysed by hydroxymethylbilane synthase: P262_05475.
* Hydroxymethylbilane <=> Uroporphyrinogen III. Hydroxymethylbilane <=> Uroporphyrinogen III + H2O (R03165, EC 4.2.1.75). Catalysed by uroporphyrinogen-III synthase: P262_05476.
